Cardiolipin Biosynthesis CL(i-15:0/i-16:0/20:0/i-22:0) (SMP0448613)

Organism: Homo sapiens
Category: Metabolite Pathway / Metabolic

Summary:
Cardiolipin (CL) is an important component of the inner mitochondrial membrane where it constitutes about 20% of the total lipid composition. It is essential for the optimal function of numerous enzymes that are involved in mitochondrial energy metabolism (Wikipedia). Cardiolipin biosynthesis occurs mainly in the mitochondria, but there also exists an alternative synthesis route for CDP-diacylglycerol that takes place in the endoplasmic reticulum. This second route may supplement this pathway. All membrane-localized enzymes are coloured dark green in the image. First, dihydroxyacetone phosphate (or glycerone phosphate) from glycolysis is used by the cytosolic enzyme glycerol-3-phosphate dehydrogenase [NAD(+)] to synthesize sn-glycerol 3-phosphate. Second, the mitochondrial outer membrane enzyme glycerol-3-phosphate acyltransferase esterifies an acyl-group to the sn-1 position of sn-glycerol 3-phosphate to form 1-acyl-sn-glycerol 3-phosphate (lysophosphatidic acid or LPA). Third, the enzyme 1-acyl-sn-glycerol-3-phosphate acyltransferase converts LPA into phosphatidic acid (PA or 1,2-diacyl-sn-glycerol 3-phosphate) by esterifying an acyl-group to the sn-2 position of the glycerol backbone. PA is then transferred to the inner mitochondrial membrane to continue cardiolipin synthesis. Fourth, magnesium-dependent phosphatidate cytidylyltransferase catalyzes the conversion of PA into CDP-diacylglycerol. Fifth, CDP-diacylglycerol--glycerol-3-phosphate 3-phosphatidyltransferase synthesizes phosphatidylglycerophosphate (PGP). Sixth, phosphatidylglycerophosphatase and protein-tyrosine phosphatase dephosphorylates PGP to form phosphatidylglycerol (PG). Last, cardiolipin synthase catalyzes the synthesis of cardiolipin by transferring a phosphatidyl group from a second CDP-diacylglycerol to PG. It requires a divalent metal cation cofactor.

References:
PMID 16678169, PMID 21173190, PMID 22409430, PMID 18238778, PMID 24549054, PMID 7772607, PMID 14702039, PMID 17974005